De Novo Triacylglycerol Biosynthesis TG(16:1(9Z)/20:2(11Z,14Z)/22:4(7Z,10Z,13Z,16Z)) (SMP0065686, PW066696)

Organism: Mus musculus
Category: Metabolic

Summary:
A triglyceride (TG, triacylglycerol, TAG, or triacylglyceride) is an ester derived from glycerol and three fatty acids. Triglycerides are the main constituents of body fat in humans and other animals, as well as vegetable fat. They are also present in the blood to enable the bidirectional transference of adipose fat and blood glucose from the liver, and are a major component of human skin oils (Wikipedia). De novo biosynthesis of triglycerides is also known as the phosphatidic acid pathway, and it is mainly associated with the liver and adipose tissue. All membrane-localized enzymes are coloured dark green in the image. First, dihydroxyacetone phosphate (or glycerone phosphate) from glycolysis is used by the cytosolic enzyme glycerol-3-phosphate dehydrogenase [NAD(+)] to synthesize sn-glycerol 3-phosphate. Second, the mitochondrial outer membrane enzyme glycerol-3-phosphate acyltransferase esterifies an acyl-group to the sn-1 position of sn-glycerol 3-phosphate to form 1-acyl-sn-glycerol 3-phosphate (lysophosphatidic acid or LPA). The next three steps are localized to the endoplasmic reticulum membrane. The enzyme 1-acyl-sn-glycerol-3-phosphate acyltransferase converts LPA into phosphatidic acid (1,2-diacyl-sn-glycerol 3-phosphate) by esterifying an acyl-group to the sn-2 position of the glycerol backbone. Next, magnesium-dependent phosphatidate phosphatase catalyzes the conversion of phosphatidic acid into diacylglycerol. Last, the enzyme diacylglycerol O-acyltransferase synthesizes triacylglycerol from diacylglycerol and a fatty acyl-CoA.

Reactions and transport:
1. NADH + Dihydroxyacetone phosphate + Hydrogen Ion => NAD + Glycerol 3-phosphate; catalysed by Glycerol-3-phosphate dehydrogenase [NAD(+)], cytoplasmic (Gpd1)
2. Palmitoleyl-CoA + Glycerol 3-phosphate => Coenzyme A + LPA(16:1(9Z)/0:0); catalysed by Glycerol-3-phosphate acyltransferase 1, mitochondrial (Gpam)
3. Transport: LPA(16:1(9Z)/0:0) [Mitochondrial Outer Membrane] => LPA(16:1(9Z)/0:0) [Endoplasmic Reticulum Membrane]
4. LPA(16:1(9Z)/0:0) + Eicosadienoyl-CoA => Coenzyme A + PA(16:1(9Z)/20:2(11Z,14Z)); catalysed by 1-acyl-sn-glycerol-3-phosphate acyltransferase beta (Agpat2)
5. Water + PA(16:1(9Z)/20:2(11Z,14Z)) => DG(16:1(9Z)/20:2(11Z,14Z)/0:0) + Phosphate; catalysed by Phosphatidate phosphatase LPIN1 (Lpin1)
6. DG(16:1(9Z)/20:2(11Z,14Z)/0:0) + Adrenoyl-CoA => Coenzyme A + TG(16:1(9Z)/20:2(11Z,14Z)/22:4(7Z,10Z,13Z,16Z)); catalysed by Diacylglycerol O-acyltransferase 1 (Dgat1)

Linked pathways:
Glycolysis via Dihydroxyacetone phosphate

Proteins:
Diacylglycerol O-acyltransferase 1 (Dgat1, Q9Z2A7); Glycerol-3-phosphate acyltransferase 1, mitochondrial (Gpam, Q61586); Phosphatidate phosphatase LPIN1 (Lpin1, Q91ZP3); 1-acyl-sn-glycerol-3-phosphate acyltransferase beta (Agpat2, Q8K3K7); Glycerol-3-phosphate dehydrogenase [NAD(+)], cytoplasmic (Gpd1, P13707)

Metabolites:
Adrenoyl-CoA; Coenzyme A; DG(16:1(9Z)/20:2(11Z,14Z)/0:0); Dihydroxyacetone phosphate; Eicosadienoyl-CoA; Glycerol 3-phosphate; Hydrogen Ion; LPA(16:1(9Z)/0:0); NAD; NADH; PA(16:1(9Z)/20:2(11Z,14Z)); Palmitoleyl-CoA; Phosphate; TG(16:1(9Z)/20:2(11Z,14Z)/22:4(7Z,10Z,13Z,16Z)); Water